Glucosinolate biosynthesis in Arcanobacterium haemolyticum (strain ATCC 9345 / DSM 20595 / NBRC 15585 / NCTC 8452 / 11018)
Subsystem of Path2Models BMID000000141523, a genome-scale metabolic model of Arcanobacterium haemolyticum (strain ATCC 9345 / DSM 20595 / NBRC 15585 / NCTC 8452 / 11018). It holds 1 reaction.
The model assigns no subsystems; reactions are grouped by the KEGG pathway of their KEGG reaction, so a group may be only a fragment of its pathway. Arrows are two-way because the pipeline did not curate directions.

reaction | equation | compartment | EC | gene rule | PMID
L-Valine:2-oxoglutarate aminotransferase | 3-methyl-2-oxobutanoate + L-glutamate <=> L-valine zwitterion + 2-oxoglutarate | intracellular | 2.6.1.42, 2.6.1.6 | - | -